One subsystem of KBase model GCF_000027325.1, a genome-scale metabolic model of Mycoplasmoides genitalium G37: 10 reactions and 5 genes.
The model file names no subsystems; reactions are grouped by the subsystem or pathway that their identifiers have in BiGG, VMH, KEGG or MetaCyc, so a group may be only a fragment of its pathway.

1. nicotinamide-D-ribonucleotide:diphosphate phospho-alpha-D-ribosyltransferase, EC 2.4.2.12
   PPi + Nicotinamide ribonucleotide <-> PRPP + Nicotinamide  (cytosol)
   Genes: MG_RS00185

2. Nicotinate D-ribonucleotide:diphosphate phosphoribosyltransferase, EC 2.4.2.11
   PRPP + Niacin -> PPi + Nicotinate ribonucleotide  (cytosol)

3. ATP:nicotinamide-nucleotide adenylyltransferase, EC 2.7.7.1, 2.7.7.18
   ATP + Nicotinate ribonucleotide <-> PPi + Deamido-NAD  (cytosol)
   Genes: MG_RS01405

4. deamido-NAD+:ammonia ligase (AMP-forming), EC 6.3.1.5, 6.3.5.1
   ATP + NH3 + Deamido-NAD -> NAD + PPi + AMP + 2 H+  (cytosol)
   Genes: MG_RS02335

5. Nicotinate-nucleotide:pyrophosphate phosphoribosyltransferase (carboxylating), EC 2.4.2.19
   H+ + PRPP + Quinolinate -> CO2 + PPi + Nicotinate ribonucleotide  (cytosol)

6. N-Ribosylnicotinamide:orthophosphate ribosyltransferase, EC 2.4.2.1
   Phosphate + N-Ribosylnicotinamide <-> H+ + Nicotinamide + Ribose 1-phosphate  (cytosol)
   Genes: MG_RS00250

7. Nicotinate D-ribonucleoside:orthophosphate ribosyltransferase, EC 2.4.2.1
   Phosphate + Nicotinate D-ribonucleoside <-> H+ + Niacin + Ribose 1-phosphate  (cytosol)
   Genes: MG_RS00250

8. ATP:NAD+ 2'-phosphotransferase, EC 2.7.1.23
   ATP + NAD <-> NADP + ADP + H+  (cytosol)
   Genes: MG_RS00695

9. L-aspartate:oxygen oxidoreductase, EC 1.4.3.16
   O2 + L-Aspartate -> H2O2 + H+ + Iminoaspartate  (cytosol)

10. glycerone phosphate:iminosuccinate alkyltransferase (cyclizing), EC 2.5.1.72
   Glycerone-phosphate + Iminoaspartate -> 2 H2O + Phosphate + Quinolinate  (cytosol)

Genes: MG_RS00185, MG_RS01405, MG_RS00250, MG_RS00695, MG_RS02335

Subsystem: Nicotinate and nicotinamide metabolism